Pathway: Streptomycin biosynthesis - Bacillus velezensis TrigoCor1448
KEGG pathway bamt00521
Organism: Bacillus velezensis TrigoCor1448 (Prokaryotes > Bacteria > Bacilli > Bacillus)
Projected from a reference pathway through KEGG orthologs, so not all of it need apply to this organism.
Class: Metabolism > Biosynthesis of other secondary metabolites

## dTDP-L-Rha biosynthesis, Glc-1P => dTDP-L-Rha (module M00793, complete in this genome)
Step 1: D-Glucose 1-phosphate => dTDP-glucose. dTTP + D-Glucose 1-phosphate <=> Diphosphate + dTDP-glucose (R02328, EC 2.7.7.24). Catalysed by glucose-1-phosphate thymidylyltransferase: AJ82_19805.
Step 2: dTDP-glucose => dTDP-4-oxo-6-deoxy-D-glucose. dTDP-glucose <=> dTDP-4-oxo-6-deoxy-D-glucose + H2O (R06513, EC 4.2.1.46). Catalysed by dTDP-glucose 4,6-dehydratase: AJ82_19800.
Step 3: dTDP-4-oxo-6-deoxy-D-glucose <=> dTDP-4-dehydro-beta-L-rhamnose (R06514, EC 5.1.3.13). Catalysed by dTDP-4-dehydrorhamnose 3,5-epimerase: AJ82_19790.
Step 4: dTDP-4-dehydro-beta-L-rhamnose => dTDP-L-rhamnose. dTDP-L-rhamnose + NADP+ <=> dTDP-4-dehydro-beta-L-rhamnose + NADPH + H+ (R02777, EC 1.1.1.133). Catalysed by dTDP-4-dehydrorhamnose reductase: AJ82_19795.

## Further reactions
D-Glucose 1-phosphate <=> D-Glucose 6-phosphate (R08639, EC 5.4.2.2). Catalysed by phosphoglucomutase: AJ82_05355.
1D-myo-Inositol 3-phosphate => myo-Inositol. 1D-myo-Inositol 3-phosphate + H2O <=> myo-Inositol + Orthophosphate (R01187, EC 3.1.3.25). Catalysed by myo-inositol-1(or 4)-monophosphatase: AJ82_01155, AJ82_08335.
myo-Inositol => 2,4,6/3,5-Pentahydroxycyclohexanone. myo-Inositol + NAD+ <=> 2,4,6/3,5-Pentahydroxycyclohexanone + NADH + H+ (R01183, EC 1.1.1.18). Catalysed by myo-inositol 2-dehydrogenase / D-chiro-inositol 1-dehydrogenase: AJ82_20715.
D-Glucose => D-Glucose 6-phosphate. ATP + D-Glucose <=> ADP + D-Glucose 6-phosphate (R00299, EC 2.7.1.2). Catalysed by glucokinase: AJ82_13120.

## Modules complete in this genome
dTDP-L-Rha biosynthesis, Glc-1P => dTDP-L-Rha (M00793)
